AGORA2 Escherichia coli ThroopD: Tryptophan metabolism
Organism: Escherichia coli ThroopD
11 reactions and 14 genes.

reaction | equation | compartment | EC | gene rule | PMID
Acetyl Coenzyme A C-Acetyltransferase | 2 Acetyl-CoA <=> Acetoacetyl-CoA + CoA | cytosol | 2.3.1.9 | (ECTHROOPD_RS14115 or ECTHROOPD_RS13525 or ECTHROOPD_RS23565) or (ECTHROOPD_RS23565 or ECTHROOPD_RS17985 or ECTHROOPD_RS14115 or ECTHROOPD_RS13525) | -
anthranilate synthase | chorismate + L-glutamine => anthranilate + L-glutamate + H+ + Pyruvate | cytosol | 4.1.3.27 | 1116001.3.1564_1.peg or 1116001.3.2366_1.peg | -
anthranilate phosphoribosyltransferase | anthranilate + 5-Phospho-alpha-D-ribose 1-diphosphate => Diphosphate + N-(5-Phospho-D-ribosyl)anthranilate | cytosol | 2.4.2.18 | 1116001.3.1563_5.peg | -
phosphoribosylanthranilate isomerase | N-(5-Phospho-D-ribosyl)anthranilate <=> 1-(2-Carboxyphenylamino)-1-deoxy-D-ribulose 5-phosphate | cytosol | 5.3.1.24 | 1116001.3.1562_9_6.peg | -
indole-3-glycerol-phosphate synthase | 1-(2-Carboxyphenylamino)-1-deoxy-D-ribulose 5-phosphate + H+ => C-(3-Indolyl)-glycerol 3-phosphate + CO2 + H2O | cytosol | 4.1.1.48 | 1116001.3.1562_9_6.peg | -
tryptophan synthase (indoleglycerol phosphate) | C-(3-Indolyl)-glycerol 3-phosphate + L-serine => Glyceraldehyde 3-phosphate + H2O + L-tryptophan | cytosol | 4.2.1.20 | 1116001.3.1560_10.peg or 1116001.3.1561_11.peg | -
(1S,2R)-1-C-(indol-3-yl)glycerol 3-phosphate | C-(3-Indolyl)-glycerol 3-phosphate <=> Glyceraldehyde 3-phosphate + Indole | cytosol | 4.2.1.20 | ECTHROOPD_RS07725 and ECTHROOPD_RS07730 | -
tryptophan synthase (indole) | Indole + L-serine => H2O + L-tryptophan | cytosol | 4.2.1.122, 4.2.1.20 | ECTHROOPD_RS07730 and ECTHROOPD_RS07725 | -
Tryptophan 2-monooxygenase | O2 + L-tryptophan => CO2 + H2O + Indole-3-acetamide | cytosol | 1.13.12.3 | - | -
Tryptophanase (L-tryptophan) irreversible | H2O + L-tryptophan => Indole + Ammonium + Pyruvate | cytosol | - | - | -
anthranilate synthase 2 | chorismate + Ammonium => anthranilate + H2O + H+ + Pyruvate | cytosol | 4.1.3.27 | ECTHROOPD_RS07740 and ECTHROOPD_RS07745 | -

Genes: ECTHROOPD_RS14115, ECTHROOPD_RS13525, ECTHROOPD_RS23565, ECTHROOPD_RS17985, 1116001.3.1563_5.peg, 1116001.3.1564_1.peg, 1116001.3.2366_1.peg, ECTHROOPD_RS07740, ECTHROOPD_RS07745, 1116001.3.1562_9_6.peg, 1116001.3.1560_10.peg, 1116001.3.1561_11.peg, ECTHROOPD_RS07730, ECTHROOPD_RS07725